Lactobacillus paracasei subsp. paracasei CNCM I-4270 (Tjmoutinho/Lactobacillus): Naphthalene degradation
Organism: Lacticaseibacillus paracasei subsp. paracasei
7 reactions and 3 genes.
The model file names no subsystems; reactions are grouped by the subsystem or pathway that their identifiers have in BiGG, VMH, KEGG or MetaCyc, so a group may be only a fragment of its pathway.

- H2O + NAD + 3-Methylsalicylaldehyde <-> NADH + 2 H+ + 3-Methylsalicylate in the cytosol. rxn04723 (EC 1.2.1.-), encoded by 1256202_._3_._peg_._1100.
- NAD + (2-Naphthyl)methanol <-> NADH + H+ + 2-Naphthaldehyde in the cytosol. (2-naphthyl)methanol:NAD+ oxidoreductase (EC 1.1.1.1), encoded by 1256202_._3_._peg_._2443 or 1256202_._3_._peg_._452.
- H2O + NAD + 2-Naphthaldehyde <-> NADH + 2 H+ + 2-Naphthoic acid in the cytosol. rxn04737 (EC 1.2.1.-), encoded by 1256202_._3_._peg_._1100.
- H2O + NAD + Salicylaldehyde <-> NADH + 2 H+ + SALC in the cytosol. salicylaldehyde:NAD+ oxidoreductase (EC 1.2.1.-, 1.2.1.65), encoded by 1256202_._3_._peg_._1100.
- NAD + 1-Naphthalenemethanol <-> NADH + H+ + 1-Naphthaldehyde in the cytosol. 1-hydroxymethylnaphthalene:NAD+ oxidoreductase (EC 1.1.1.1), encoded by 1256202_._3_._peg_._2443 or 1256202_._3_._peg_._452.
- H2O + NAD + 1-Naphthaldehyde <-> NADH + 2 H+ + 1-Naphthoic acid in the cytosol. rxn04727 (EC 1.2.1.-), encoded by 1256202_._3_._peg_._1100.
- H2O + NAD + 4-Hydroxymethylsalicylaldehyde <-> NADH + 2 H+ + 4-Hydroxymethylsalicylate in the cytosol. rxn04744 (EC 1.2.1.-), encoded by 1256202_._3_._peg_._1100.